Biosynthesis of steroids in Acinetobacter baumannii strain 470.1576
Subsystem of iCN718 strain model 470.1576, a genome-scale metabolic model of Acinetobacter baumannii strain 470.1576. It holds 10 reactions and 7 genes.

reaction | equation | compartment | EC | gene rule | PMID
1-deoxy-D-xylulose 5-phosphate synthase | Glyceraldehyde 3-phosphate + H+ + Pyruvate -> CO2 + 1-deoxy-D-xylulose 5-phosphate | cytosol | 2.2.1.7 | ABAYE0381 | -
1-deoxy-D-xylulose reductoisomerase | 1-deoxy-D-xylulose 5-phosphate + H+ + NADPH -> 2-C-methyl-D-erythritol 4-phosphate + NADP+ | cytosol | 1.1.1.267 | ABAYE1581 | -
2-C-methyl-D-erythritol 4-phosphate cytidylyltransferase | 2-C-methyl-D-erythritol 4-phosphate + CTP C9H12N3O14P3 + H+ -> 4-(cytidine 5'-diphospho)-2-C-methyl-D-erythritol + Diphosphate | cytosol | 2.7.7.60 | ABAYE1672 | -
2-C-methyl-D-erythritol 2,4-cyclodiphosphate synthase | 2-phospho-4-(cytidine 5'-diphospho)-2-C-methyl-D-erythritol -> 2-C-methyl-D-erythritol 2,4-cyclodiphosphate + CMP C9H12N3O8P | cytosol | 4.6.1.12 | ABAYE1569 | -
2C-methyl-D-erythritol 2,4 cyclodiphosphate dehydratase | 2-C-methyl-D-erythritol 2,4-cyclodiphosphate + NADH -> 1-hydroxy-2-methyl-2-(E)-butenyl 4-diphosphate + H2O + NAD+ | cytosol | - | ABAYE3263 | -
1-hydroxy-2-methyl-2-(E)-butenyl 4-diphosphate reductase (ipdp) | 1-hydroxy-2-methyl-2-(E)-butenyl 4-diphosphate + H+ + NADH -> H2O + Isopentenyl diphosphate + NAD+ | cytosol | 1.17.1.2 | ABAYE0313 | -
Dimethylallyltranstransferase | Dimethylallyl diphosphate + Isopentenyl diphosphate -> Geranyl diphosphate + Diphosphate | cytosol | 2.5.1.1 | ABAYE0722 | -
Geranyltranstransferase | Geranyl diphosphate + Isopentenyl diphosphate -> Farnesyl diphosphate + Diphosphate | cytosol | 2.5.1.10 | ABAYE0722 | -
Geranylgeranyltranstransferase | Geranylgeranyl diphosphate C20H33O7P2 + Isopentenyl diphosphate -> All trans Pentaprenyl diphosphate C25H41O7P2 + Diphosphate | cytosol | 2.5.1.81 | - | -
Trans-hexaprenyltranstransferase | All trans Hexaprenyl diphosphate C30H49O7P2 + Isopentenyl diphosphate -> All-trans-Heptaprenyl diphosphate + Diphosphate | cytosol | 2.5.1.- | - | -

Genes: ABAYE0381, ABAYE1581, ABAYE1672, ABAYE1569, ABAYE3263, ABAYE0313, ABAYE0722